Lactobacillus brevis strain D6 (Tjmoutinho/Lactobacillus): genome-scale metabolic model of Levilactobacillus brevis
File 1580.64.xml in the GitHub repository Tjmoutinho/Lactobacillus.

The model has 1097 reactions, 1156 metabolites and 550 genes. Metabolites by compartment: cytosol 1055, extracellular 101.
The model file names no subsystems; reactions are grouped by the subsystem or pathway that their identifiers have in BiGG, VMH, KEGG or MetaCyc, so a group may be only a fragment of its pathway.

Subsystems (reactions, genes):
- Reactions with no subsystem: 335, 229
- Transport: 106, 92
- Exchange and demand reactions: 102, 0
- Purine metabolism: 56, 42
- Pyrimidine metabolism: 49, 39
- Glycolysis / Gluconeogenesis: 21, 30
- Fatty acid biosynthesis: 18, 4
- Porphyrin and chlorophyll metabolism: 18, 4
- Pentose phosphate pathway: 16, 23
- Pentose and glucuronate interconversions: 15, 22
- Amino sugar and nucleotide sugar metabolism: 14, 15
- Fatty acid elongation: 13, 2
- Galactose metabolism: 13, 13
- Arginine and proline metabolism: 12, 11
- Nicotinate and nicotinamide metabolism: 12, 12
- Alanine, aspartate and glutamate metabolism: 11, 13
- Glycine, serine and threonine metabolism: 11, 12
- Pantothenate and CoA biosynthesis: 10, 5
- Starch and sucrose metabolism: 9, 10
- Terpenoid backbone biosynthesis: 9, 9
- Glycerophospholipid metabolism: 9, 9
- Ubiquinone and other terpenoid-quinone biosynthesis: 9, 4
- Cysteine and methionine metabolism: 8, 7
- Primary bile acid biosynthesis: 8, 5
- Riboflavin metabolism: 8, 6
- Pyruvate metabolism: 8, 11
- Peptidoglycan biosynthesis: 7, 4
- Thiamine metabolism: 7, 9
- Propanoate metabolism: 7, 11
- One carbon pool by folate: 7, 5
- Streptomycin biosynthesis: 6, 8
- Anthocyanin biosynthesis: 6, 1
- Glyoxylate and dicarboxylate metabolism: 6, 5
- Glutathione metabolism: 5, 6
- Vitamin B6 metabolism: 5, 2
- Fructose and mannose metabolism: 5, 6
- Sphingolipid metabolism: 4, 5
- Benzoate degradation: 4, 4
- Glycerolipid metabolism: 4, 8
- Atrazine degradation: 4, 3
- Valine, leucine and isoleucine degradation: 4, 2
- Retinol metabolism: 4, 5
- Histidine metabolism: 4, 5
- alpha-Linolenic acid metabolism: 3, 1
- Citrate cycle (TCA cycle): 3, 2
- Taurine and hypotaurine metabolism: 3, 4
- Fatty Acid Degradation: 3, 6
- Butanoate metabolism: 3, 2
- Lysine biosynthesis: 3, 0
- Drug metabolism - cytochrome P450: 3, 4
- D-Glutamine and D-glutamate metabolism: 3, 2
- Methane metabolism: 2, 4
- beta-Alanine metabolism: 2, 3
- Ascorbate and aldarate metabolism: 2, 2
- Inositol phosphate metabolism: 2, 1
- Phenylalanine metabolism: 2, 2
- Steroid biosynthesis: 2, 1
- Arachidonic acid metabolism: 2, 1
- Ether lipid metabolism: 2, 1
- Lysine degradation: 2, 1
- Chloroalkane and chloroalkene degradation: 2, 4
- sophoraflavanone G biosynthesis: 2, 2
- Naphthalene degradation: 2, 4
- Carbon fixation in photosynthetic organisms: 2, 2
- D-Alanine metabolism: 2, 2
- Carotenoid biosynthesis: 2, 2
- Glycosphingolipid biosynthesis - ganglio series: 2, 4
- Tyrosine metabolism: 2, 5
- Folate biosynthesis: 2, 1
- superpathway of chorismate metabolism: 2, 0
- Biosynthesis of siderophore group nonribosomal peptides: 1, 1
- S-adenosyl-L-methionine cycle I: 1, 1
- superpathway of (Kdo)2-lipid A biosynthesis: 1, 1
- (aminomethyl)phosphonate degradation: 1, 1
- Phosphonate and phosphinate metabolism: 1, 1
- 2-deoxy-D-glucose 6-phosphate degradation: 1, 2
- pyruvate fermentation to opines: 1, 1
- L-proline biosynthesis II (from arginine): 1, 3
- poly(ribitol phosphate) wall teichoic acid biosynthesis I (B. subtilis): 1, 1
- fructan biosynthesis: 1, 2
- glycerol degradation I: 1, 3
- citrate lyase activation: 1, 1
- Clavulanic acid biosynthesis: 1, 2
- acetyl-CoA fermentation to butanoate II: 1, 1
- Synthesis and degradation of ketone bodies: 1, 1
- 1,3-propanediol biosynthesis (engineered): 1, 1
- Lipoic acid metabolism: 1, 3
- succinoglycan biosynthesis: 1, 1
- Selenocompound metabolism: 1, 2
- Flavone and flavonol biosynthesis: 1, 2
- rubber biosynthesis: 1, 1
- Nitrogen metabolism: 1, 1
- heterolactic fermentation: 1, 2
- ATP biosynthesis: 1, 5
- Lipopolysaccharide biosynthesis: 1, 1
- superpathway of methylglyoxal degradation: 1, 2
- aerobic respiration I (cytochrome c): 1, 1
- dibenzothiophene desulfurization: 1, 1
- lactose degradation II: 1, 3
- Tryptophan metabolism: 1, 1
- Geraniol degradation: 1, 1
- Toluene degradation: 1, 1
- Cyanoamino acid metabolism: 1, 1
- ophiobolin F biosynthesis: 1, 1
- Metabolism of xenobiotics by cytochrome P450: 1, 4
- superpathway of cytosolic glycolysis (plants), pyruvate dehydrogenase and TCA cycle: 1, 1
- Drug metabolism - other enzymes: 1, 1
- C5-Branched dibasic acid metabolism: 1, 1
- sedoheptulose bisphosphate bypass: 1, 2
- pentose phosphate pathway (oxidative branch) I: 1, 1
- Xylene degradation: 1, 1
- superpathway of pentose and pentitol degradation: 1, 1
- L-leucine degradation I: 1, 0
- Valine, leucine and isoleucine biosynthesis: 1, 0
- enterobacterial common antigen biosynthesis: 1, 0
- L-isoleucine degradation I: 1, 0

Biomass reaction GramPositiveBiomass auto biomass: 41.2914 ATP + 0.00793966 NAD + 0.00793966 NADP + 0.00793966 CoA + 0.00793966 FAD + 0.00793966 Pyridoxal phosphate + 0.00793966 S-Adenosyl-L-methionine + 0.261005 L-Glutamate + 0.00793966 Heme + 0.00793966 Mn2+ + 0.409331 Glycine + 0.00793966 Zn2+ + 0.267561 L-Alanine + 0.0424026 GTP + 0.323695 L-Lysine + 0.148326 L-Aspartate + 0.00793966 GSH + 0.00793966 Sulfate + 0.193398 L-Arginine + 0.0261242 CTP + 0.261005 L-Glutamine + 0.216753 L-Serine + 0.00793966 TPP + 0.00793966 Cu2+ + 0.113498 L-Methionine + 0.0282247 UTP + 0.00793966 Ca2+ + 0.0544956 L-Tryptophan + 0.176189 L-Phenylalanine + 41.257 H+ + 0.11104 L-Tyrosine + 0.056954 L-Cysteine + 0.00793966 Tetrahydrofolate + 0.00793966 Cl- + 0.34746 L-Leucine + 0.0146225 dATP + 0.00793966 Putrescine + 0.0819482 L-Histidine + 0.161028 L-Proline + 0.148326 L-Asparagine + 0.00793966 Co2+ + 0.307716 L-Valine + 0.186842 L-Threonine + 0.00793966 Calomide + 0.00793966 10-Formyltetrahydrofolate + 0.00793966 K+ + 0.00793966 Riboflavin + 0.0122521 dGTP + 0.00793966 Mg + 0.00793966 Spermidine + 0.270429 L-Isoleucine + 0.00793966 5-Methyltetrahydrofolate + 0.0122521 dCTP + 0.0146225 TTP + 0.00793966 Siroheme + 0.00180606 Bactoprenyl diphosphate + 0.00793966 Fe2+ + 0.00793966 fe3 + 0.00180606 tcam + 0.00793966 ACP + 0.00793966 2-Demethylmenaquinone 8 + 0.00793966 Menaquinone 8 + 0.00858713 phosphatidylethanolamine dioctadecanoyl + 0.00858713 Phosphatidylglycerol dioctadecanoyl + 0.00793966 Ubiquinone-8 + 0.00180606 Peptidoglycan polymer (n subunits) + 0.00180606 glycerol teichoic acid (n=45), linked, unsubstituted + 0.00180606 glycerol teichoic acid (n=45), linked, D-ala substituted + 0.00180606 glycerol teichoic acid (n=45), linked, glucose substituted + 0.00858713 Diisoheptadecanoylphosphatidylethanolamine + 0.00858713 Dianteisoheptadecanoylphosphatidylethanolamine + 0.00858713 Diisoheptadecanoylphosphatidylglycerol + 0.00858713 Dianteisoheptadecanoylphosphatidylglycerol + 0.00180606 Stearoyllipoteichoic acid (n=24), linked, unsubstituted + 0.00180606 Isoheptadecanoyllipoteichoic acid (n=24), linked, unsubstituted + 0.00180606 Anteisoheptadecanoyllipoteichoic acid (n=24), linked, unsubstituted + 0.00180606 Stearoyllipoteichoic acid (n=24), linked, glucose substituted + 0.00180606 Isoheptadecanoyllipoteichoic acid (n=24), linked, glucose substituted + 0.00180606 Anteisoheptadecanoyllipoteichoic acid (n=24), linked, glucose substituted + 0.00180606 Stearoyllipoteichoic acid (n=24), linked, N-acetyl-D-glucosamine + 0.00180606 Isoheptadecanoyllipoteichoic acid (n=24), linked, N-acetyl-D-glucosamine + 0.00180606 Anteisoheptadecanoyllipoteichoic acid (n=24), linked, N-acetyl-D-glucosamine + 0.00180606 Stearoyllipoteichoic acid (n=24), linked, D-alanine substituted + 0.00180606 Isoheptadecanoyllipoteichoic acid (n=24), linked, D-alanine substituted + 0.00180606 Anteisoheptadecanoyllipoteichoic acid (n=24), linked, D-alanine substituted + 0.00858713 Stearoylcardiolipin (B. subtilis) + 0.00858713 Isoheptadecanoylcardiolipin (B. subtilis) + 0.00858713 Anteisoheptadecanoylcardiolipin (B. subtilis) + Protein biosynthesis + DNA replication + RNA transcription => 45.354 H2O + 41.257 ADP + 41.2491 Phosphate + 0.184895 PPi + 0.00793966 Dimethylbenzimidazole + 0.00793966 Cobinamide + Biomass + 0.00793966 apo-ACP + 0.00722423 Peptidoglycan polymer (n-1 subunits)